Biosynthesis of secondary metabolites - Frigidibacter mobilis (part 2 of 2)
KEGG pathway daa01110
Organism: Frigidibacter mobilis (Prokaryotes > Bacteria > Alphaproteobacteria > Frigidibacter)
Genes are placed on KEGG's reference pathway by orthology. The organism may not use every step.

Further reactions
Malonyl-CoA <=> Dodecanoyl-[acyl-carrier protein]. Malonyl-CoA + Acetyl-CoA <=> Dodecanoyl-[acyl-carrier protein] (R11671). Catalysed by 3-oxoacyl-[acyl-carrier protein] reductase: AKL17_2210, AKL17_3789, AKL17_3819, AKL17_3877, AKL17_4458; enoyl-[acyl-carrier protein] reductase I: AKL17_0873, AKL17_1438, AKL17_2987; [acyl-carrier-protein] S-malonyltransferase: AKL17_2450.
L-Aspartate <=> Oxaloacetate. L-Aspartate + 2-Oxoglutarate <=> Oxaloacetate + L-Glutamate (R00355, EC 2.6.1.1). Catalysed by aspartate aminotransferase: AKL17_1244, AKL17_3605; aspartate aminotransferase: AKL17_0337.
Oxaloacetate <=> Phosphoenolpyruvate. ATP + Oxaloacetate <=> ADP + Phosphoenolpyruvate + CO2 (R00341, EC 4.1.1.49). Catalysed by phosphoenolpyruvate carboxykinase (ATP): AKL17_0389.
Glycerone phosphate <=> sn-Glycerol 1-phosphate. sn-Glycerol 1-phosphate + NAD+ <=> Glycerone phosphate + NADH + H+ (R05679, EC 1.1.1.261). Catalysed by glycerol-1-phosphate dehydrogenase [NAD(P)+]: AKL17_4780.
Glycerone phosphate <=> sn-Glycerol 1-phosphate. sn-Glycerol 1-phosphate + NADP+ <=> Glycerone phosphate + NADPH + H+ (R05680, EC 1.1.1.261). Catalysed by glycerol-1-phosphate dehydrogenase [NAD(P)+]: AKL17_4780.
Pyruvate <=> Phosphoenolpyruvate. ATP + Pyruvate <=> ADP + Phosphoenolpyruvate (R00200, EC 2.7.1.40). Catalysed by pyruvate kinase: AKL17_3494, AKL17_3591.
Pyruvate <=> Acetyl-CoA. Pyruvate + CoA + NAD+ <=> Acetyl-CoA + CO2 + NADH + H+ (R00209, EC 1.2.1.104). Catalysed by pyruvate dehydrogenase E1 component subunit alpha: AKL17_2656; pyruvate dehydrogenase E1 component subunit beta: AKL17_2657; dihydrolipoyl dehydrogenase: AKL17_2795, AKL17_3626; pyruvate dehydrogenase E2 component (dihydrolipoyllysine-residue acetyltransferase): AKL17_2659.
L-Tyrosine <=> 3-(4-Hydroxyphenyl)pyruvate. L-Tyrosine + 2-Oxoglutarate <=> 3-(4-Hydroxyphenyl)pyruvate + L-Glutamate (R00734, EC 2.6.1.1, 2.6.1.9). Catalysed by aspartate aminotransferase: AKL17_1244, AKL17_3605; aspartate aminotransferase: AKL17_0337; histidinol-phosphate aminotransferase: AKL17_0922, AKL17_2717, AKL17_3037.
Dimethylallyl diphosphate <=> tRNA containing 6-isopentenyladenosine. Dimethylallyl diphosphate + tRNA adenine <=> Diphosphate + tRNA containing 6-isopentenyladenosine (R01122, EC 2.5.1.75). Catalysed by tRNA dimethylallyltransferase: AKL17_1939.
Dimethylallyl diphosphate <=> 1-Hydroxy-2-methyl-2-butenyl 4-diphosphate. Dimethylallyl diphosphate + 2 Oxidized ferredoxin + H2O <=> 1-Hydroxy-2-methyl-2-butenyl 4-diphosphate + 2 Reduced ferredoxin + 2 H+ (R08210, EC 1.17.7.4). Catalysed by 4-hydroxy-3-methylbut-2-en-1-yl diphosphate reductase: AKL17_0370.
Menaquinone <=> Menaquinol. Menaquinone + H+ + NADH <=> Menaquinol + NAD+ (R02964, EC 1.6.5.2). Catalysed by NAD(P)H dehydrogenase (quinone): AKL17_0256; NAD(P)H dehydrogenase (quinone): AKL17_2913.
Isochorismate <=> Salicylate. Isochorismate <=> Salicylate + Pyruvate (R06602, EC 4.2.99.21). Catalysed by isochorismate pyruvate lyase: AKL17_3548.
Phylloquinol <=> Phylloquinone. Phylloquinone + NADH + H+ <=> Phylloquinol + NAD+ (R03816, EC 1.6.5.2). Catalysed by NAD(P)H dehydrogenase (quinone): AKL17_0256; NAD(P)H dehydrogenase (quinone): AKL17_2913.
Diacetyl <=> (S)-Acetoin. Diacetyl + NADH + H+ <=> (S)-Acetoin + NAD+ (R09078, EC 1.1.1.304). Catalysed by meso-butanediol dehydrogenase / (S,S)-butanediol dehydrogenase / diacetyl reductase: AKL17_2253.
2-Oxoglutarate <=> Succinyl-CoA. 2-Oxoglutarate + CoA + NAD+ <=> Succinyl-CoA + CO2 + NADH + H+ (R08549, EC 1.2.1.105). Catalysed by 2-oxoglutarate dehydrogenase E1 component: AKL17_3630; dihydrolipoyl dehydrogenase: AKL17_2795, AKL17_3626; 2-oxoglutarate dehydrogenase E2 component (dihydrolipoamide succinyltransferase): AKL17_3629.
L-Glutamate <=> 2-Oxoglutarate. 2 L-Glutamate + NADP+ <=> L-Glutamine + 2-Oxoglutarate + NADPH + H+ (R00114, EC 1.4.1.13). Catalysed by glutamate synthase (NADPH) large chain: AKL17_4286; glutamate synthase (NADPH) small chain: AKL17_4289.
L-Glutamate <=> L-Glutamyl 5-phosphate. ATP + L-Glutamate <=> ADP + L-Glutamyl 5-phosphate (R00239, EC 2.7.2.11). Catalysed by glutamate 5-kinase: AKL17_1820.
L-Glutamate <=> N-Acetyl-L-glutamate. Acetyl-CoA + L-Glutamate <=> CoA + N-Acetyl-L-glutamate (R00259, EC 2.3.1.1). Catalysed by glutamate N-acetyltransferase / amino-acid N-acetyltransferase: AKL17_4322.
N-Acetyl-L-glutamate <=> N-Acetyl-L-glutamate 5-phosphate. ATP + N-Acetyl-L-glutamate <=> ADP + N-Acetyl-L-glutamate 5-phosphate (R02649, EC 2.7.2.8). Catalysed by acetylglutamate kinase: AKL17_0466.
Uroporphyrinogen I <=> Coproporphyrinogen I. Uroporphyrinogen I <=> Coproporphyrinogen I + 4 CO2 (R04972, EC 4.1.1.37). Catalysed by uroporphyrinogen decarboxylase: AKL17_4769.
Heme <=> Heme O. Heme + H2O + trans,trans-Farnesyl diphosphate <=> Heme O + Diphosphate (R07411, EC 2.5.1.141). Catalysed by heme o synthase: AKL17_3519.
Heme O <=> Heme A. Heme O + H2O + 2 Acceptor <=> Heme A + 2 Reduced acceptor (R07412, EC 1.17.99.9). Catalysed by heme a synthase: AKL17_1884.
Heme <=> Biliverdin-IX-delta. Heme + 3 Reduced acceptor + 3 Oxygen <=> Biliverdin-IX-delta + CO + Fe2+ + 3 Acceptor + 3 H2O (R11816, EC 1.14.99.58). Catalysed by heme oxygenase (biliverdin-IX-beta and delta-forming): AKL17_1133; heme oxygenase (biliverdin-IX-beta and delta-forming): AKL17_0303.
3-Phospho-D-glycerate <=> 3-Phospho-D-glyceroyl phosphate. ATP + 3-Phospho-D-glycerate <=> ADP + 3-Phospho-D-glyceroyl phosphate (R01512, EC 2.7.2.3). Catalysed by phosphoglycerate kinase: AKL17_1686.
3-Phospho-D-glycerate <=> 3-Phosphonooxypyruvate. 3-Phospho-D-glycerate + NAD+ <=> 3-Phosphonooxypyruvate + NADH + H+ (R01513, EC 1.1.1.95). Catalysed by D-3-phosphoglycerate dehydrogenase / 2-oxoglutarate reductase: AKL17_0034, AKL17_0120, AKL17_1645.
L-Serine <=> Pyruvate. L-Serine <=> Pyruvate + Ammonia (R00220, EC 4.3.1.17, 4.3.1.19). Catalysed by L-serine dehydratase: AKL17_2739; threonine dehydratase: AKL17_0188, AKL17_0867, AKL17_4557.
L-Serine <=> O-Phospho-L-serine. O-Phospho-L-serine + H2O <=> L-Serine + Orthophosphate (R00582, EC 3.1.3.3). Catalysed by phosphoserine phosphatase: AKL17_3103.
O-Phospho-L-serine <=> 3-Phosphonooxypyruvate. O-Phospho-L-serine + 2-Oxoglutarate <=> 3-Phosphonooxypyruvate + L-Glutamate (R04173, EC 2.6.1.52). Catalysed by phosphoserine aminotransferase: AKL17_0119.
L-Cystathionine <=> L-Homocysteine. L-Cystathionine + H2O <=> L-Homocysteine + Ammonia + Pyruvate (R01286, EC 4.4.1.13). Catalysed by cysteine-S-conjugate beta-lyase: AKL17_0360.
L-Homocysteine <=> L-Methionine. 5-Methyltetrahydrofolate + L-Homocysteine <=> Tetrahydrofolate + L-Methionine (R00946, EC 2.1.1.13). Catalysed by 5-methyltetrahydrofolate--homocysteine methyltransferase: AKL17_2012, AKL17_2636, AKL17_2986.
2-(2'-Methylthio)ethylmalic acid <=> 3-(2'-Methylthio)ethylmalic acid (R08620, EC 4.2.1.170). Catalysed by 3-isopropylmalate/(R)-2-methylmalate dehydratase large subunit: AKL17_0136.
2-Oxo-5-methylthiopentanoic acid <=> Homomethionine. 2-Oxo-5-methylthiopentanoic acid + L-Amino acid <=> Homomethionine + 2-Oxo acid (R08622, EC 2.6.1.-). Catalysed by branched-chain amino acid aminotransferase: AKL17_0601, AKL17_4279, AKL17_4553.
D-Glycerate <=> 2-Phospho-D-glycerate. D-Glycerate + ATP <=> 2-Phospho-D-glycerate + ADP (R08572, EC 2.7.1.165). Catalysed by glycerate 2-kinase: AKL17_1644, AKL17_3189.
2-Phospho-D-glycerate <=> Phosphoenolpyruvate. 2-Phospho-D-glycerate <=> Phosphoenolpyruvate + H2O (R00658, EC 4.2.1.11). Catalysed by enolase 1/2/3: AKL17_1692.
2-Phospho-D-glycerate <=> 3-Phospho-D-glycerate (R01518, EC 5.4.2.12). Catalysed by 2,3-bisphosphoglycerate-independent phosphoglycerate mutase: AKL17_0132.
Ammonia <=> L-Glutamine. L-Glutamine + H2O <=> L-Glutamate + Ammonia (R00256, EC 3.5.1.2, 6.3.5.5). Catalysed by carbamoyl-phosphate synthase large subunit: AKL17_1154; carbamoyl-phosphate synthase small subunit: AKL17_2689; phosphoribosylformylglycinamidine synthase subunit PurQ / glutaminase: AKL17_1857.
L-Proline <=> (S)-1-Pyrroline-5-carboxylate. L-Proline + NAD+ <=> (S)-1-Pyrroline-5-carboxylate + NADH + H+ (R01248, EC 1.5.1.2). Catalysed by pyrroline-5-carboxylate reductase: AKL17_0974.
L-Proline <=> (S)-1-Pyrroline-5-carboxylate. L-Proline + NADP+ <=> (S)-1-Pyrroline-5-carboxylate + NADPH + H+ (R01251, EC 1.5.1.2). Catalysed by pyrroline-5-carboxylate reductase: AKL17_0974.
L-Proline <=> (S)-1-Pyrroline-5-carboxylate. L-Proline + Quinone <=> (S)-1-Pyrroline-5-carboxylate + Hydroquinone (R01253, EC 1.5.5.2). Catalysed by RHH-type transcriptional regulator, proline utilization regulon repressor / proline dehydrogenase / delta 1-pyrroline-5-carboxylate dehydrogenase: AKL17_3022.
ATP + Glycerol <=> ADP + sn-Glycerol 3-phosphate (R00847, EC 2.7.1.30). Catalysed by glycerol kinase: AKL17_1177, AKL17_2067.
Links D-Glyceraldehyde and D-Glycerate. D-Glyceraldehyde + NAD+ + H2O <=> D-Glycerate + NADH + H+ (R01752, EC 1.2.1.3). Catalysed by aldehyde dehydrogenase (NAD+): AKL17_0827, AKL17_1124, AKL17_3216, AKL17_3300, AKL17_3304, AKL17_4360, AKL17_4669.
Phosphatidate <=> CDP-diacylglycerol. CTP + Phosphatidate <=> Diphosphate + CDP-diacylglycerol (R01799, EC 2.7.7.41). Catalysed by phosphatidate cytidylyltransferase: AKL17_1935.
CDP-diacylglycerol <=> Phosphatidylcholine. CDP-diacylglycerol + Choline <=> CMP + Phosphatidylcholine (R05794, EC 2.7.8.24). Catalysed by phosphatidylcholine synthase: AKL17_0319.
Phosphatidate <=> 1-Acyl-sn-glycerol 3-phosphate. Phosphatidate + CoA <=> 1-Acyl-sn-glycerol 3-phosphate + Acyl-CoA (R02241, EC 2.3.1.51). Catalysed by 1-acyl-sn-glycerol-3-phosphate acyltransferase: AKL17_0173.
ADP <=> ATP. ATP + NDP <=> ADP + Nucleoside triphosphate (R00331, EC 2.7.4.6). Catalysed by nucleoside-diphosphate kinase: AKL17_2479.
L-Glutamate 5-semialdehyde <=> L-Glutamyl 5-phosphate. L-Glutamate 5-semialdehyde + Orthophosphate + NADP+ <=> L-Glutamyl 5-phosphate + NADPH + H+ (R03313, EC 1.2.1.41). Catalysed by glutamate-5-semialdehyde dehydrogenase: AKL17_1821.
N-Acetyl-L-glutamate 5-semialdehyde <=> N-Acetyl-L-glutamate 5-phosphate. N-Acetyl-L-glutamate 5-semialdehyde + Orthophosphate + NADP+ <=> N-Acetyl-L-glutamate 5-phosphate + NADPH + H+ (R03443, EC 1.2.1.38). Catalysed by N-acetyl-gamma-glutamyl-phosphate reductase: AKL17_1741.
L-Ornithine <=> Putrescine. L-Ornithine <=> Putrescine + CO2 (R00670, EC 4.1.1.17). Catalysed by ornithine decarboxylase: AKL17_3032.
sn-Glycerol 3-phosphate <=> Glycerone phosphate. sn-Glycerol 3-phosphate + NAD+ <=> Glycerone phosphate + NADH + H+ (R00842, EC 1.1.1.94). Catalysed by glycerol-3-phosphate dehydrogenase (NAD(P)+): AKL17_4592.
sn-Glycerol 3-phosphate <=> Glycerone phosphate. sn-Glycerol 3-phosphate + NADP+ <=> Glycerone phosphate + NADPH + H+ (R00844, EC 1.1.1.94). Catalysed by glycerol-3-phosphate dehydrogenase (NAD(P)+): AKL17_4592.
sn-Glycerol 3-phosphate <=> Glycerone phosphate. sn-Glycerol 3-phosphate + FAD <=> Glycerone phosphate + FADH2 (R00848, EC 1.1.5.3). Catalysed by glycerol-3-phosphate dehydrogenase: AKL17_1176, AKL17_2062, AKL17_4782.
sn-Glycerol 3-phosphate <=> 1-Acyl-sn-glycerol 3-phosphate. Acyl phosphate + sn-Glycerol 3-phosphate <=> 1-Acyl-sn-glycerol 3-phosphate + Orthophosphate (R12241, EC 2.3.1.275). Catalysed by acyl phosphate:glycerol-3-phosphate acyltransferase: AKL17_4218.
D-Ribulose 5-phosphate <=> D-Xylulose 5-phosphate (R01529, EC 5.1.3.1). Catalysed by ribulose-phosphate 3-epimerase: AKL17_0209, AKL17_1916.
2-Polyprenyl-6-methoxyphenol <=> 2-Polyprenyl-6-methoxy-1,4-benzoquinone. 2-Polyprenyl-6-methoxyphenol + Oxygen <=> 2-Polyprenyl-6-methoxy-1,4-benzoquinone + H2O (R08773, EC 1.14.13.-). Catalysed by 2-octaprenyl-6-methoxyphenol hydroxylase: AKL17_2695, AKL17_4652.
2-Polyprenyl-6-methoxy-1,4-benzoquinone <=> 2-Polyprenyl-3-methyl-6-methoxy-1,4-benzoquinone. 2-Polyprenyl-6-methoxy-1,4-benzoquinone + S-Adenosyl-L-methionine <=> 2-Polyprenyl-3-methyl-6-methoxy-1,4-benzoquinone + S-Adenosyl-L-homocysteine (R08774). Catalysed by demethylmenaquinone methyltransferase / 2-methoxy-6-polyprenyl-1,4-benzoquinol methylase: AKL17_0805.
D-Fructose 6-phosphate <=> D-Fructose 1,6-bisphosphate. ATP + D-Fructose 6-phosphate <=> ADP + D-Fructose 1,6-bisphosphate (R00756, EC 2.7.1.11). Catalysed by 6-phosphofructokinase 2: AKL17_0258.
D-Fructose 1,6-bisphosphate <=> Glycerone phosphate + D-Glyceraldehyde 3-phosphate (R01068, EC 4.1.2.13). Catalysed by fructose-bisphosphate aldolase, class II: AKL17_0213; fructose-bisphosphate aldolase, class I: AKL17_2654.
D-Glyceraldehyde 3-phosphate <=> Glycerone phosphate (R01015, EC 5.3.1.1). Catalysed by triosephosphate isomerase (TIM): AKL17_1764.
D-Glyceraldehyde 3-phosphate <=> 3-Phospho-D-glyceroyl phosphate. D-Glyceraldehyde 3-phosphate + Orthophosphate + NAD+ <=> 3-Phospho-D-glyceroyl phosphate + NADH + H+ (R01061, EC 1.2.1.12). Catalysed by glyceraldehyde 3-phosphate dehydrogenase (phosphorylating): AKL17_0214, AKL17_1790, AKL17_1792.
D-Glyceraldehyde 3-phosphate + D-Fructose 6-phosphate <=> D-Erythrose 4-phosphate + D-Xylulose 5-phosphate. D-Fructose 6-phosphate + D-Glyceraldehyde 3-phosphate <=> D-Erythrose 4-phosphate + D-Xylulose 5-phosphate (R01067, EC 2.2.1.1). Catalysed by transketolase: AKL17_0215, AKL17_1729.
D-Glyceraldehyde 3-phosphate + Sedoheptulose 7-phosphate <=> D-Xylulose 5-phosphate + D-Ribose 5-phosphate. Sedoheptulose 7-phosphate + D-Glyceraldehyde 3-phosphate <=> D-Ribose 5-phosphate + D-Xylulose 5-phosphate (R01641, EC 2.2.1.1). Catalysed by transketolase: AKL17_0215, AKL17_1729.
D-Ribose 5-phosphate <=> 5-Phospho-alpha-D-ribose 1-diphosphate. ATP + D-Ribose 5-phosphate <=> AMP + 5-Phospho-alpha-D-ribose 1-diphosphate (R01049, EC 2.7.6.1). Catalysed by ribose-phosphate pyrophosphokinase: AKL17_0938.
D-Ribose 5-phosphate <=> D-Ribulose 5-phosphate (R01056, EC 5.3.1.6). Catalysed by ribose 5-phosphate isomerase A: AKL17_2738.
D-Glyceraldehyde 3-phosphate + Sedoheptulose 7-phosphate <=> D-Erythrose 4-phosphate + D-Fructose 6-phosphate. Sedoheptulose 7-phosphate + D-Glyceraldehyde 3-phosphate <=> D-Erythrose 4-phosphate + D-Fructose 6-phosphate (R08575, EC 2.2.1.2). Catalysed by transaldolase: AKL17_0322, AKL17_2140.
D-Fructose 6-phosphate <=> D-Fructose 1,6-bisphosphate. D-Fructose 1,6-bisphosphate + H2O <=> D-Fructose 6-phosphate + Orthophosphate (R00762, EC 3.1.3.11). Catalysed by fructose-1,6-bisphosphatase I: AKL17_0217; fructose-1,6-bisphosphatase II / sedoheptulose-1,7-bisphosphatase: AKL17_2753.
2-Oxoadipate <=> Glutaryl-CoA. 2-Oxoadipate + CoA + NAD+ <=> Glutaryl-CoA + CO2 + NADH + H+ (R01933, EC 1.2.1.-). Catalysed by dihydrolipoyl dehydrogenase: AKL17_2795, AKL17_3626; 2-oxoglutarate dehydrogenase E2 component (dihydrolipoamide succinyltransferase): AKL17_3629.
Glutaryl-CoA <=> Crotonoyl-CoA. Glutaryl-CoA + Electron-transferring flavoprotein <=> Crotonoyl-CoA + Reduced electron-transferring flavoprotein + CO2 (R02488, EC 1.3.8.6). Catalysed by glutaryl-CoA dehydrogenase: AKL17_1304.
Indole <=> L-Tryptophan. L-Serine + Indole <=> L-Tryptophan + H2O (R00674, EC 4.2.1.20). Catalysed by tryptophan synthase alpha chain: AKL17_0890; tryptophan synthase beta chain: AKL17_0898.
L-Arginine <=> Urea + L-Ornithine. L-Arginine + H2O <=> L-Ornithine + Urea (R00551, EC 3.5.3.1). Catalysed by arginase: AKL17_1826.
Urea-1-carboxylate <=> CO2. Urea-1-carboxylate + H2O <=> 2 CO2 + 2 Ammonia (R00005, EC 3.5.1.54). Catalysed by allophanate hydrolase: AKL17_1521.
Agmatine <=> Putrescine. Agmatine + H2O <=> Putrescine + Urea (R01157, EC 3.5.3.11). Catalysed by agmatinase: AKL17_1705, AKL17_2149, AKL17_2448.
Propanoyl-CoA <=> (S)-Methylmalonyl-CoA. ATP + Propanoyl-CoA + HCO3- <=> ADP + Orthophosphate + (S)-Methylmalonyl-CoA (R01859, EC 6.4.1.3). Catalysed by propionyl-CoA carboxylase alpha subunit: AKL17_2393; propionyl-CoA carboxylase beta subunit: AKL17_2399; acetyl-CoA/propionyl-CoA/long-chain acyl-CoA carboxylase, biotin carboxylase, biotin carboxyl carrier protein: AKL17_4463.
Prephenate <=> 3-(4-Hydroxyphenyl)pyruvate. Prephenate + NAD+ <=> 3-(4-Hydroxyphenyl)pyruvate + CO2 + NADH + H+ (R01728, EC 1.3.1.12). Catalysed by cyclohexadieny/prephenate dehydrogenase: AKL17_0923; prephenate dehydrogenase: AKL17_3385.
Isocitrate <=> Oxalosuccinate. Isocitrate + NADP+ <=> Oxalosuccinate + NADPH + H+ (R01899, EC 1.1.1.42). Catalysed by isocitrate dehydrogenase: AKL17_1403.
Oxalosuccinate <=> 2-Oxoglutarate. Oxalosuccinate <=> 2-Oxoglutarate + CO2 (R00268, EC 1.1.1.42). Catalysed by isocitrate dehydrogenase: AKL17_1403.
(S)-Malate <=> Fumarate. (S)-Malate <=> Fumarate + H2O (R01082, EC 4.2.1.2). Catalysed by fumarate hydratase, class II: AKL17_1862.
D-Glucose 1-phosphate <=> alpha-D-Glucose 6-phosphate (R00959, EC 5.4.2.2). Catalysed by phosphoglucomutase: AKL17_4620.
alpha-D-Glucose 6-phosphate <=> beta-D-Glucose 6-phosphate (R02739, EC 5.3.1.9). Catalysed by glucose-6-phosphate isomerase: AKL17_2490.
beta-D-Glucose 6-phosphate <=> D-Glucono-1,5-lactone 6-phosphate. beta-D-Glucose 6-phosphate + NADP+ <=> D-Glucono-1,5-lactone 6-phosphate + NADPH + H+ (R02736, EC 1.1.1.363, 1.1.1.49). Catalysed by glucose-6-phosphate 1-dehydrogenase: AKL17_2492.
D-Glucono-1,5-lactone 6-phosphate <=> 6-Phospho-D-gluconate. D-Glucono-1,5-lactone 6-phosphate + H2O <=> 6-Phospho-D-gluconate (R02035, EC 3.1.1.31). Catalysed by 6-phosphogluconolactonase: AKL17_2491.
beta-D-Glucose 6-phosphate <=> D-Glucono-1,5-lactone 6-phosphate. beta-D-Glucose 6-phosphate + NAD+ <=> D-Glucono-1,5-lactone 6-phosphate + NADH + H+ (R10907, EC 1.1.1.363). Catalysed by glucose-6-phosphate 1-dehydrogenase: AKL17_2492.
alpha-D-Glucose 6-phosphate <=> beta-D-Fructose 6-phosphate (R02740, EC 5.3.1.9). Catalysed by glucose-6-phosphate isomerase: AKL17_2490.
alpha-D-Glucose 6-phosphate <=> D-Fructose 6-phosphate (R13199, EC 5.3.1.9). Catalysed by glucose-6-phosphate isomerase: AKL17_2490.
D-Glucose 1-phosphate <=> D-Glucose 6-phosphate (R08639, EC 5.4.2.2). Catalysed by phosphoglucomutase: AKL17_4620.
D-Glucose 6-phosphate <=> D-Glucose. ATP + D-Glucose <=> ADP + D-Glucose 6-phosphate (R00299, EC 2.7.1.2). Catalysed by glucokinase: AKL17_1284.
D-Glucose 6-phosphate <=> D-Fructose 6-phosphate (R00771, EC 5.3.1.9). Catalysed by glucose-6-phosphate isomerase: AKL17_2490.
1D-myo-Inositol 3-phosphate <=> myo-Inositol. 1D-myo-Inositol 3-phosphate + H2O <=> myo-Inositol + Orthophosphate (R01187, EC 3.1.3.25). Catalysed by myo-inositol-1(or 4)-monophosphatase: AKL17_3026, AKL17_4617.
Starch <=> D-Glucose 1-phosphate. Starch + Orthophosphate <=> Amylose + D-Glucose 1-phosphate (R02111, EC 2.4.1.1). Catalysed by glycogen phosphorylase: AKL17_4625.
L-Homoserine <=> O-Succinyl-L-homoserine. Succinyl-CoA + L-Homoserine <=> CoA + O-Succinyl-L-homoserine (R01777, EC 2.3.1.46). Catalysed by homoserine O-acetyltransferase/O-succinyltransferase: AKL17_1059; homoserine O-succinyltransferase/O-acetyltransferase: AKL17_2458.
O-Succinyl-L-homoserine <=> Succinate + L-Cystathionine. O-Succinyl-L-homoserine + L-Cysteine <=> L-Cystathionine + Succinate (R03260, EC 2.5.1.48). Catalysed by cystathionine gamma-synthase: AKL17_0019.
Succinate <=> Succinyl-CoA. ATP + Succinate + CoA <=> ADP + Orthophosphate + Succinyl-CoA (R00405, EC 6.2.1.5). Catalysed by succinyl-CoA synthetase alpha subunit: AKL17_3631; succinyl-CoA synthetase beta subunit: AKL17_3632.
Succinate <=> Fumarate. Quinone + Succinate <=> Hydroquinone + Fumarate (R02164, EC 1.3.5.1). Catalysed by succinate dehydrogenase flavoprotein subunit: AKL17_3644; succinate dehydrogenase iron-sulfur subunit: AKL17_3646; succinate dehydrogenase cytochrome b subunit: AKL17_3642; succinate dehydrogenase membrane anchor subunit: AKL17_3643.
L-Threonine <=> Glycine. L-Threonine <=> Glycine + Acetaldehyde (R00751, EC 4.1.2.48). Catalysed by threonine aldolase: AKL17_0940.
L-Threonine <=> 2-Oxobutanoate. L-Threonine <=> 2-Oxobutanoate + Ammonia (R00996, EC 4.3.1.19). Catalysed by threonine dehydratase: AKL17_0188, AKL17_0867, AKL17_4557.
Penicillin <=> 6-Aminopenicillanate. Penicillin + H2O <=> Carboxylate + 6-Aminopenicillanate (R02170, EC 3.5.1.11). Catalysed by penicillin G amidase: AKL17_2765.
Fe-coproporphyrin III <=> Coproporphyrin III. Fe-coproporphyrin III + 2 H+ <=> Coproporphyrin III + Fe2+ (R11329, EC 4.99.1.9). Catalysed by protoporphyrin/coproporphyrin ferrochelatase: AKL17_4572.
Aminofructose 6-phosphate <=> Iminoerythrose 4-phosphate. Aminofructose 6-phosphate + D-Ribose 5-phosphate <=> Iminoerythrose 4-phosphate + Sedoheptulose 7-phosphate (R06590, EC 2.2.1.1). Catalysed by transketolase: AKL17_0215, AKL17_1729.
AMP <=> ADP. ATP + AMP <=> 2 ADP (R00127, EC 2.7.4.3). Catalysed by adenylate kinase: AKL17_0306, AKL17_0448.
IMP <=> 1-(5'-Phosphoribosyl)-5-formamido-4-imidazolecarboxamide. IMP + H2O <=> 1-(5'-Phosphoribosyl)-5-formamido-4-imidazolecarboxamide (R01127, EC 3.5.4.10). Catalysed by phosphoribosylaminoimidazolecarboxamide formyltransferase / IMP cyclohydrolase: AKL17_4188.
IMP <=> Xanthosine 5'-phosphate. IMP + NAD+ + H2O <=> Xanthosine 5'-phosphate + NADH + H+ (R01130, EC 1.1.1.205). Catalysed by IMP dehydrogenase: AKL17_2147.
Xanthosine 5'-phosphate <=> Xanthine. Xanthosine 5'-phosphate + Diphosphate <=> Xanthine + 5-Phospho-alpha-D-ribose 1-diphosphate (R02142, EC 2.4.2.22, 2.4.2.8). Catalysed by hypoxanthine phosphoribosyltransferase: AKL17_2521; xanthine phosphoribosyltransferase: AKL17_1436.
Xanthosine 5'-phosphate <=> Xanthosine. Xanthosine 5'-phosphate + H2O <=> Xanthosine + Orthophosphate (R02719, EC 3.1.3.5). Catalysed by 5'/3'-nucleotidase: AKL17_2197; 5'-nucleotidase / UDP-sugar diphosphatase: AKL17_3415.
Xanthosine <=> Xanthine. Xanthosine + Orthophosphate <=> Xanthine + alpha-D-Ribose 1-phosphate (R02297, EC 2.4.2.1). Catalysed by purine-nucleoside phosphorylase: AKL17_0592.
L-Asparagine <=> L-Aspartate. L-Asparagine + H2O <=> L-Aspartate + Ammonia (R00485, EC 3.5.1.1). Catalysed by L-asparaginase: AKL17_2265.
Sulfate <=> Adenylyl sulfate. ATP + Sulfate <=> Diphosphate + Adenylyl sulfate (R00529, EC 2.7.7.4). Catalysed by sulfate adenylyltransferase: AKL17_0963.
N-Acetylornithine <=> L-Ornithine. N-Acetylornithine + H2O <=> Acetate + L-Ornithine (R00669, EC 3.5.1.16). Catalysed by acetylornithine deacetylase: AKL17_2369, AKL17_3210, AKL17_3835.
(S)-Lactate <=> Pyruvate. (S)-Lactate + NAD+ <=> Pyruvate + NADH + H+ (R00703, EC 1.1.1.27). Catalysed by L-lactate dehydrogenase: AKL17_1196.
Ethanol <=> Acetaldehyde. Ethanol + NAD+ <=> Acetaldehyde + NADH + H+ (R00754, EC 1.1.1.1). Catalysed by S-(hydroxymethyl)glutathione dehydrogenase / alcohol dehydrogenase: AKL17_0666, AKL17_4687; alcohol dehydrogenase, propanol-preferring: AKL17_2514.
5-Phosphoribosylamine <=> 5-Phospho-alpha-D-ribose 1-diphosphate. 5-Phosphoribosylamine + Diphosphate + L-Glutamate <=> L-Glutamine + 5-Phospho-alpha-D-ribose 1-diphosphate + H2O (R01072, EC 2.4.2.14). Catalysed by amidophosphoribosyltransferase: AKL17_2195.
L-Leucine <=> 4-Methyl-2-oxopentanoate. L-Leucine + 2-Oxoglutarate <=> 4-Methyl-2-oxopentanoate + L-Glutamate (R01090, EC 2.6.1.42). Catalysed by branched-chain amino acid aminotransferase: AKL17_0601, AKL17_4279, AKL17_4553.
Butanoyl-CoA <=> Crotonoyl-CoA. Butanoyl-CoA + FAD <=> FADH2 + Crotonoyl-CoA (R01175, EC 1.3.8.7). Catalysed by acyl-CoA dehydrogenase: AKL17_1610, AKL17_3092, AKL17_3p0023, AKL17_3p0168, AKL17_4333, AKL17_4340, AKL17_4402, AKL17_4420, AKL17_4451.
alpha-D-Glucose <=> beta-D-Glucose (R01602, EC 5.1.3.3). Catalysed by aldose 1-epimerase: AKL17_0231.
beta-D-Glucose <=> beta-D-Glucose 6-phosphate. ATP + beta-D-Glucose <=> ADP + beta-D-Glucose 6-phosphate (R01600, EC 2.7.1.2). Catalysed by glucokinase: AKL17_1284.
Apo-[acyl-carrier protein] <=> Acyl-carrier protein. CoA + Apo-[acyl-carrier protein] <=> Adenosine 3',5'-bisphosphate + Acyl-carrier protein (R01625, EC 2.7.8.7). Catalysed by holo-[acyl-carrier protein] synthase: AKL17_0379.
alpha-D-Glucose <=> alpha-D-Glucose 6-phosphate. ATP + alpha-D-Glucose <=> ADP + alpha-D-Glucose 6-phosphate (R01786, EC 2.7.1.2). Catalysed by glucokinase: AKL17_1284.
(S)-3-Hydroxybutanoyl-CoA <=> Acetoacetyl-CoA. (S)-3-Hydroxybutanoyl-CoA + NAD+ <=> Acetoacetyl-CoA + NADH + H+ (R01975, EC 1.1.1.35). Catalysed by 3-hydroxyacyl-CoA dehydrogenase / enoyl-CoA hydratase / 3-hydroxybutyryl-CoA epimerase: AKL17_3430.
N-Acetylornithine <=> N-Acetyl-L-glutamate 5-semialdehyde. N-Acetylornithine + 2-Oxoglutarate <=> N-Acetyl-L-glutamate 5-semialdehyde + L-Glutamate (R02283, EC 2.6.1.11). Catalysed by acetylornithine/N-succinyldiaminopimelate aminotransferase: AKL17_1188.
Prunasin <=> Mandelonitrile. Prunasin + H2O <=> Mandelonitrile + D-Glucose (R02558, EC 3.2.1.21). Catalysed by beta-glucosidase: AKL17_1285.
(R,R)-Butane-2,3-diol <=> (R)-Acetoin. (R,R)-Butane-2,3-diol + NAD+ <=> (R)-Acetoin + NADH + H+ (R02946, EC 1.1.1.4). Catalysed by (R,R)-butanediol dehydrogenase / meso-butanediol dehydrogenase / diacetyl reductase: AKL17_2252; meso-butanediol dehydrogenase / (S,S)-butanediol dehydrogenase / diacetyl reductase: AKL17_2253.
Prunasin <=> Amygdalin. Prunasin + D-Glucose <=> Amygdalin + H2O (R02985, EC 3.2.1.21). Catalysed by beta-glucosidase: AKL17_1285.
(S)-3-Hydroxybutanoyl-CoA <=> Crotonoyl-CoA. (S)-3-Hydroxybutanoyl-CoA <=> Crotonoyl-CoA + H2O (R03026, EC 4.2.1.150, 4.2.1.17). Catalysed by short-chain-enoyl-CoA hydratase: AKL17_0807; 3-hydroxyacyl-CoA dehydrogenase / enoyl-CoA hydratase / 3-hydroxybutyryl-CoA epimerase: AKL17_3430.
(S)-2-Methylbutanoyl-CoA <=> 2-Methylbut-2-enoyl-CoA. (S)-2-Methylbutanoyl-CoA + Acceptor <=> 2-Methylbut-2-enoyl-CoA + Reduced acceptor (R03172, EC 1.3.8.7). Catalysed by acyl-CoA dehydrogenase: AKL17_1610, AKL17_3092, AKL17_3p0023, AKL17_3p0168, AKL17_4333, AKL17_4340, AKL17_4402, AKL17_4420, AKL17_4451.
(S,S)-Butane-2,3-diol <=> (S)-Acetoin. (S,S)-Butane-2,3-diol + NAD+ <=> (S)-Acetoin + NADH + H+ (R03707, EC 1.1.1.76). Catalysed by meso-butanediol dehydrogenase / (S,S)-butanediol dehydrogenase / diacetyl reductase: AKL17_2253.
5-Phosphoribosylamine <=> 5'-Phosphoribosylglycinamide. ATP + 5-Phosphoribosylamine + Glycine <=> ADP + Orthophosphate + 5'-Phosphoribosylglycinamide (R04144, EC 6.3.4.13). Catalysed by phosphoribosylamine---glycine ligase: AKL17_2726.
5'-Phosphoribosylglycinamide <=> 5'-Phosphoribosyl-N-formylglycinamide. 10-Formyltetrahydrofolate + 5'-Phosphoribosylglycinamide <=> Tetrahydrofolate + 5'-Phosphoribosyl-N-formylglycinamide (R04325, EC 2.1.2.2). Catalysed by phosphoribosylglycinamide formyltransferase 1: AKL17_1340.
5'-Phosphoribosyl-N-formylglycinamide <=> 2-(Formamido)-N1-(5'-phosphoribosyl)acetamidine. ATP + 5'-Phosphoribosyl-N-formylglycinamide + L-Glutamine + H2O <=> ADP + Orthophosphate + 2-(Formamido)-N1-(5'-phosphoribosyl)acetamidine + L-Glutamate (R04463, EC 6.3.5.3). Catalysed by phosphoribosylformylglycinamidine synthase subunit PurS: AKL17_2007; phosphoribosylformylglycinamidine synthase subunit PurQ / glutaminase: AKL17_1857; phosphoribosylformylglycinamidine synthase subunit PurL: AKL17_1735.
2-(Formamido)-N1-(5'-phosphoribosyl)acetamidine <=> Aminoimidazole ribotide. ATP + 2-(Formamido)-N1-(5'-phosphoribosyl)acetamidine <=> ADP + Orthophosphate + Aminoimidazole ribotide (R04208, EC 6.3.3.1). Catalysed by phosphoribosylformylglycinamidine cyclo-ligase: AKL17_1339.
Aminoimidazole ribotide <=> 5-Carboxyamino-1-(5-phospho-D-ribosyl)imidazole. ATP + Aminoimidazole ribotide + HCO3- <=> ADP + Orthophosphate + 5-Carboxyamino-1-(5-phospho-D-ribosyl)imidazole (R07404, EC 6.3.4.18). Catalysed by 5-(carboxyamino)imidazole ribonucleotide synthase: AKL17_0956.
5-Carboxyamino-1-(5-phospho-D-ribosyl)imidazole <=> 1-(5-Phospho-D-ribosyl)-5-amino-4-imidazolecarboxylate (R07405, EC 5.4.99.18). Catalysed by 5-(carboxyamino)imidazole ribonucleotide mutase: AKL17_0957.
1-(5-Phospho-D-ribosyl)-5-amino-4-imidazolecarboxylate <=> 1-(5'-Phosphoribosyl)-5-amino-4-(N-succinocarboxamide)-imidazole. ATP + 1-(5-Phospho-D-ribosyl)-5-amino-4-imidazolecarboxylate + L-Aspartate <=> ADP + Orthophosphate + 1-(5'-Phosphoribosyl)-5-amino-4-(N-succinocarboxamide)-imidazole (R04591, EC 6.3.2.6). Catalysed by phosphoribosylaminoimidazole-succinocarboxamide synthase: AKL17_2009.
1-(5'-Phosphoribosyl)-5-amino-4-(N-succinocarboxamide)-imidazole <=> 1-(5'-Phosphoribosyl)-5-amino-4-imidazolecarboxamide. 1-(5'-Phosphoribosyl)-5-amino-4-(N-succinocarboxamide)-imidazole <=> Fumarate + 1-(5'-Phosphoribosyl)-5-amino-4-imidazolecarboxamide (R04559, EC 4.3.2.2). Catalysed by adenylosuccinate lyase: AKL17_2651.
1-(5'-Phosphoribosyl)-5-amino-4-imidazolecarboxamide <=> 1-(5'-Phosphoribosyl)-5-formamido-4-imidazolecarboxamide. 10-Formyltetrahydrofolate + 1-(5'-Phosphoribosyl)-5-amino-4-imidazolecarboxamide <=> Tetrahydrofolate + 1-(5'-Phosphoribosyl)-5-formamido-4-imidazolecarboxamide (R04560, EC 2.1.2.3). Catalysed by phosphoribosylaminoimidazolecarboxamide formyltransferase / IMP cyclohydrolase: AKL17_4188.
(2S,3S)-3-Hydroxy-2-methylbutanoyl-CoA <=> 2-Methylacetoacetyl-CoA. (2S,3S)-3-Hydroxy-2-methylbutanoyl-CoA + NAD+ <=> 2-Methylacetoacetyl-CoA + NADH + H+ (R04203, EC 1.1.1.35). Catalysed by 3-hydroxyacyl-CoA dehydrogenase / enoyl-CoA hydratase / 3-hydroxybutyryl-CoA epimerase: AKL17_3430.
(2S,3S)-3-Hydroxy-2-methylbutanoyl-CoA <=> 2-Methylbut-2-enoyl-CoA. (2S,3S)-3-Hydroxy-2-methylbutanoyl-CoA <=> 2-Methylbut-2-enoyl-CoA + H2O (R04204, EC 4.2.1.17). Catalysed by 3-hydroxyacyl-CoA dehydrogenase / enoyl-CoA hydratase / 3-hydroxybutyryl-CoA epimerase: AKL17_3430.
2-Octaprenyl-6-methoxy-1,4-benzoquinone <=> 2-Octaprenyl-3-methyl-6-methoxy-1,4-benzoquinone. 2-Octaprenyl-6-methoxy-1,4-benzoquinone + S-Adenosyl-L-methionine <=> 2-Octaprenyl-3-methyl-6-methoxy-1,4-benzoquinone + S-Adenosyl-L-homocysteine (R04990). Catalysed by demethylmenaquinone methyltransferase / 2-methoxy-6-polyprenyl-1,4-benzoquinol methylase: AKL17_0805.
2-Octaprenyl-3-methyl-5-hydroxy-6-methoxy-1,4-benzoquinone <=> Ubiquinone-8. 2-Octaprenyl-3-methyl-5-hydroxy-6-methoxy-1,4-benzoquinone + S-Adenosyl-L-methionine <=> Ubiquinone-8 + S-Adenosyl-L-homocysteine (R05614, EC 2.1.1.64). Catalysed by 2-polyprenyl-6-hydroxyphenyl methylase / 3-demethylubiquinone-9 3-methyltransferase: AKL17_4580.
Ethanol <=> Acetaldehyde. Ethanol + Ubiquinone <=> Acetaldehyde + Ubiquinol (R09479, EC 1.1.5.5). Catalysed by alcohol dehydrogenase (quinone), cytochrome c subunit: AKL17_3163, AKL17_3963.
meso-2,3-Butanediol <=> (S)-Acetoin. meso-2,3-Butanediol + NAD+ <=> (S)-Acetoin + NADH + H+ (R10504, EC 1.1.1.-). Catalysed by (R,R)-butanediol dehydrogenase / meso-butanediol dehydrogenase / diacetyl reductase: AKL17_2252.
meso-2,3-Butanediol <=> (R)-Acetoin. meso-2,3-Butanediol + NAD+ <=> (R)-Acetoin + NADH + H+ (R10505, EC 1.1.1.-). Catalysed by meso-butanediol dehydrogenase / (S,S)-butanediol dehydrogenase / diacetyl reductase: AKL17_2253.
Very-long-chain acyl-CoA <=> Very-long-chain alpha-carboxyacyl-CoA. ATP + Very-long-chain acyl-CoA + HCO3- <=> ADP + Orthophosphate + Very-long-chain alpha-carboxyacyl-CoA (R13256, EC 6.4.1.-). Catalysed by acetyl-CoA/propionyl-CoA/long-chain acyl-CoA carboxylase, biotin carboxylase, biotin carboxyl carrier protein: AKL17_4463.
UDP-glucose <=> D-Glucose 1-phosphate. UTP + D-Glucose 1-phosphate <=> Diphosphate + UDP-glucose (R00289, EC 2.7.7.9). Catalysed by UTP--glucose-1-phosphate uridylyltransferase: AKL17_4307.
D-Fructose <=> D-Fructose 6-phosphate. ATP + D-Fructose <=> ADP + D-Fructose 6-phosphate (R00760, EC 2.7.1.4). Catalysed by fructokinase: AKL17_2982.
Sucrose <=> D-Fructose. Sucrose + H2O <=> D-Fructose + D-Glucose (R00801, EC 3.2.1.20). Catalysed by alpha-glucosidase: AKL17_1290, AKL17_4626.
UDP-glucose <=> alpha,alpha'-Trehalose 6-phosphate. UDP-glucose + alpha-D-Glucose 6-phosphate <=> UDP + alpha,alpha'-Trehalose 6-phosphate (R02737, EC 2.4.1.15). Catalysed by trehalose 6-phosphate synthase: AKL17_4574.
alpha,alpha'-Trehalose 6-phosphate <=> alpha,alpha-Trehalose. alpha,alpha'-Trehalose 6-phosphate + H2O <=> alpha,alpha-Trehalose + Orthophosphate (R02778, EC 3.1.3.12). Catalysed by trehalose 6-phosphate phosphatase: AKL17_4573.
Links UDP-glucose and UDP-6-sulfoquinovose. UDP-glucose + Sulfite <=> UDP-6-sulfoquinovose + H2O (R05775, EC 3.13.1.1). Catalysed by UDP-sulfoquinovose synthase: AKL17_0270.
Prephytoene diphosphate <=> all-trans-Phytoene + Diphosphate (R07270, EC 2.5.1.32). Catalysed by 15-cis-phytoene synthase: AKL17_1920.
Enzyme N6-(dihydrolipoyl)lysine + NAD+ <=> Enzyme N6-(lipoyl)lysine + NADH + H+ (R07618, EC 1.8.1.4). Catalysed by dihydrolipoyl dehydrogenase: AKL17_2795, AKL17_3626.

Other genes on the map
AKL17_2705: pyruvate, phosphate dikinase [K01006; EC 2.7.9.1]
AKL17_2501: putative glycerol-3-phosphate acyltransferase PlsX [K03621; EC 2.3.1.274]

Modules complete in this genome
Valine/isoleucine biosynthesis, pyruvate => valine / 2-oxobutanoate => isoleucine (M00019)
Cysteine biosynthesis, serine => cysteine (M00021)
Shikimate pathway, phosphoenolpyruvate + erythrose-4P => chorismate (M00022)
Tryptophan biosynthesis, chorismate => tryptophan (M00023)
C10-C20 isoprenoid biosynthesis, bacteria (M00364)
C5 isoprenoid biosynthesis, non-mevalonate pathway (M00096)
Trehalose biosynthesis, D-glucose-1P => trehalose (M00565)
Leucine biosynthesis, 2-oxoisovalerate => 2-oxoisocaproate (M00432)
